filtered-Reactions.tbl (DriesClose/Validation-PaRMMoSaHN): fatty acid beta-oxidation II (peroxisome)
Organism: an organism or community that the file does not name
43 reactions and 7 genes.

reaction | equation | compartment | EC | gene rule | PMID
rxn00598_c0: Succinyl-CoA:acetyl-CoA C-acyltransferase | CoA + 3-Oxoadipyl-CoA -> Acetyl-CoA + Succinyl-CoA | cytosol | 2.3.1.9, 2.3.1.16 | NOEMGP_10645 or NOEMGP_14215 or NOEMGP_15040 | -
rxn00676_c0: acetyl-CoA:propanoyl-CoA 2-C-acetyltransferase | Acetyl-CoA + Propionyl-CoA <-> CoA + 2-Methylacetoacetyl-CoA | cytosol | 2.3.1.9, 2.3.1.16 | NOEMGP_10645 or NOEMGP_14215 or NOEMGP_15040 | -
rxn00874_c0: butanoyl-CoA:acetyl-CoA C-butanoyltransferase | Acetyl-CoA + Butyryl-CoA <-> CoA + 3-Oxohexanoyl-CoA | cytosol | 2.3.1.9, 2.3.1.16 | NOEMGP_10645 or NOEMGP_14215 or NOEMGP_15040 | -
rxn03249_c0: (S)-Hydroxyhexanoyl-CoA:NAD+ oxidoreductase | NAD + (S)-Hydroxyhexanoyl-CoA <-> H+ + NADH + 3-Oxohexanoyl-CoA | cytosol | 1.1.1.35 | NOEMGP_10635 or NOEMGP_14205 or NOEMGP_15045 | -
rxn02680_c0: Octanoyl-CoA:acetyl-CoA C-acyltransferase | Acetyl-CoA + Octanoyl-CoA <-> CoA + 3-Oxodecanoyl-CoA | cytosol | 2.3.1.9, 2.3.1.16 | NOEMGP_10645 or NOEMGP_14215 or NOEMGP_15040 | -
rxn03244_c0: (S)-Hydroxydecanoyl-CoA:NAD+ oxidoreductase | NAD + (S)-Hydroxydecanoyl-CoA <-> H+ + NADH + 3-Oxodecanoyl-CoA | cytosol | 1.1.1.35 | NOEMGP_10635 or NOEMGP_14205 or NOEMGP_15045 | -
rxn02804_c0: myristoyl-CoA:acetylCoA C-myristoyltransferase | Acetyl-CoA + Myristoyl-CoA <-> CoA + 3-Oxopalmitoyl-CoA | cytosol | 2.3.1.9, 2.3.1.16 | NOEMGP_10645 or NOEMGP_14215 or NOEMGP_15040 | -
rxn03239_c0: (S)-3-Hydroxyhexadecanoyl-CoA:NAD+ oxidoreductase | NAD + (S)-3-Hydroxyhexadecanoyl-CoA <-> H+ + NADH + 3-Oxopalmitoyl-CoA | cytosol | 1.1.1.35 | NOEMGP_10635 or NOEMGP_14205 or NOEMGP_15045 | -
rxn03243_c0: Decanoyl-CoA:acetyl-CoA C-acyltransferase | Acetyl-CoA + Decanoyl-CoA <-> CoA + 3-Oxododecanoyl-CoA | cytosol | 2.3.1.9, 2.3.1.16 | NOEMGP_10645 or NOEMGP_14215 or NOEMGP_15040 | -
rxn03242_c0: (S)-3-Hydroxydodecanoyl-CoA:NAD+ oxidoreductase | NAD + (S)-3-Hydroxydodecanoyl-CoA <-> H+ + NADH + 3-Oxododecanoyl-CoA | cytosol | 1.1.1.35 | NOEMGP_10635 or NOEMGP_14205 or NOEMGP_15045 | -
rxn03248_c0: Hexanoyl-CoA:acetyl-CoA C-acyltransferase | Acetyl-CoA + Hexanoyl-CoA <-> CoA + 3-Oxooctanoyl-CoA | cytosol | 2.3.1.9, 2.3.1.16 | NOEMGP_10645 or NOEMGP_14215 or NOEMGP_15040 | -
rxn03246_c0: (S)-Hydroxyoctanoyl-CoA:NAD+ oxidoreductase | NAD + (S)-Hydroxyoctanoyl-CoA <-> H+ + NADH + 3-Oxooctanoyl-CoA | cytosol | 1.1.1.35 | NOEMGP_10635 or NOEMGP_14205 or NOEMGP_15045 | -
rxn03796_c0: rxn03796 | CoA + Benzoyl acetyl-CoA <-> H+ + Acetyl-CoA + Benzoyl-CoA | cytosol | 2.3.1.9, 2.3.1.16 | NOEMGP_10645 or NOEMGP_14215 or NOEMGP_15040 | -
rxn05831_c0: Acyl-CoA:acetyl-CoA C-acyltransferase | Acetyl-CoA + Acyl-CoA <-> CoA + 3-Oxoacyl-CoA | cytosol | 2.3.1.9, 2.3.1.16 | NOEMGP_10645 or NOEMGP_14215 or NOEMGP_15040 | -
rxn06037_c0: (3S)-3-Hydroxyacyl-CoA:NAD+ oxidoreductase | NAD + (S)-3-Hydroxyacyl-CoA <-> H+ + NADH + 3-Oxoacyl-CoA | cytosol | 1.1.1.35 | NOEMGP_10635 or NOEMGP_14205 or NOEMGP_15045 | -
rxn06510_c0: Lauroyl-CoA:acetyl-CoA C-acyltransferase | Acetyl-CoA + Lauroyl-CoA <-> CoA + 3-Oxotetradecanoyl-CoA | cytosol | 2.3.1.9, 2.3.1.16 | NOEMGP_10645 or NOEMGP_14215 or NOEMGP_15040 | -
rxn06777_c0: (S)-3-Hydroxytetradecanoyl-CoA:NAD+ oxidoreductase | H+ + NADH + 3-Oxotetradecanoyl-CoA -> NAD + (S)-3-Hydroxytetradecanoyl-CoA | cytosol | 1.1.1.35 | NOEMGP_10635 or NOEMGP_14205 or NOEMGP_15045 | -
rxn07681_c0: rxn07681 | Acetyl-CoA + OPC6-CoA <-> CoA + 3-Oxo-OPC8-CoA | cytosol | 2.3.1.9, 2.3.1.16 | NOEMGP_10645 or NOEMGP_14215 or NOEMGP_15040 | -
rxn07680_c0: rxn07680 | NAD + 3-Hydroxy-OPC8-CoA <-> H+ + NADH + 3-Oxo-OPC8-CoA | cytosol | 1.1.1.35 | NOEMGP_10635 or NOEMGP_14205 or NOEMGP_15045 | -
rxn07685_c0: rxn07685 | Acetyl-CoA + OPC4-CoA <-> CoA + 3-Oxo-OPC6-CoA | cytosol | 2.3.1.9, 2.3.1.16 | NOEMGP_10645 or NOEMGP_14215 or NOEMGP_15040 | -
rxn07684_c0: rxn07684 | NAD + 3-Hydroxy-OPC6-CoA <-> H+ + NADH + 3-Oxo-OPC6-CoA | cytosol | 1.1.1.35 | NOEMGP_10635 or NOEMGP_14205 or NOEMGP_15045 | -
rxn07689_c0: rxn07689 | Acetyl-CoA + (+)-7-Isojasmonic acid CoA <-> CoA + 3-Oxo-OPC4-CoA | cytosol | 2.3.1.9, 2.3.1.16 | NOEMGP_10645 or NOEMGP_14215 or NOEMGP_15040 | -
rxn07688_c0: rxn07688 | NAD + 3-Hydroxy-OPC4-CoA <-> H+ + NADH + 3-Oxo-OPC4-CoA | cytosol | 1.1.1.35 | NOEMGP_10635 or NOEMGP_14205 or NOEMGP_15045 | -
rxn07727_c0: rxn07727 | Acetyl-CoA + (4Z,7Z,10Z,13Z,16Z,19Z)-Docosahexaenoyl-CoA <-> CoA + (6Z,9Z,12Z,15Z,18Z,21Z)-3-Oxotetracosahexa-6,9,12,15,18,21-enoyl-CoA | cytosol | 2.3.1.9, 2.3.1.16 | NOEMGP_10645 or NOEMGP_14215 or NOEMGP_15040 | -
rxn07743_c0: rxn07743 | Acetyl-CoA + (4Z,7Z,10Z,13Z,16Z)-Docosapentaenoyl-CoA <-> CoA + (6Z,9Z,12Z,15Z,18Z)-3-Oxotetracosapenta-6,9,12,15,18-enoyl-CoA | cytosol | 2.3.1.9, 2.3.1.16 | NOEMGP_10645 or NOEMGP_14215 or NOEMGP_15040 | -
rxn07880_c0: 7-methyl-3-oxo-6-octenoyl-CoA:acetyl-CoA C-acyltransferase | CoA + 7-Methyl-3-oxo-6-octenoyl-CoA <-> Acetyl-CoA + 5-Methylhex-4-enoyl-CoA | cytosol | 2.3.1.9, 2.3.1.16 | NOEMGP_10645 or NOEMGP_14215 or NOEMGP_15040 | -
rxn07884_c0: 3-methylcrotonyl-CoA:acetyl-CoA C-acyltransferase | CoA + 5-Methyl-3-oxo-4-hexenoyl-CoA <-> H+ + Acetyl-CoA + Dimethylacryloyl-CoA | cytosol | 2.3.1.9, 2.3.1.16 | NOEMGP_10645 or NOEMGP_14215 or NOEMGP_15040 | -
rxn01451_c0: (S)-3-Hydroxybutanoyl-CoA:NAD+ oxidoreductase | NAD + (S)-3-Hydroxybutyryl-CoA <-> H+ + NADH + Acetoacetyl-CoA | cytosol | 1.1.1.35 | NOEMGP_10635 or NOEMGP_14205 or NOEMGP_15045 | -
rxn03287_c0: 3alpha,7alpha,24-trihydroxy-5beta-cholestanoyl-CoA:NAD+ oxidoreductase | NAD + 3alpha,7alpha,24-Trihydroxy-5beta-cholestanoyl-CoA <-> H+ + NADH + 3alpha,7alpha-Dihydroxy-5beta-24-oxocholestanoyl-CoA | cytosol | 1.1.1.35 | NOEMGP_10635 or NOEMGP_14205 or NOEMGP_15045 | -
rxn03288_c0: acetyl-CoA C-acyltransferase, putative / 3-ketoacyl-CoA thiolase, putative | CoA + 3alpha,7alpha-Dihydroxy-5beta-24-oxocholestanoyl-CoA -> Propionyl-CoA + Chenodeoxyglycocholoyl-CoA | cytosol | 2.3.1.9, 2.3.1.16 | NOEMGP_10645 or NOEMGP_14215 or NOEMGP_15040 | -
rxn03289_c0: 3alpha,7alpha,12alpha,24-tetrahydroxy-5beta-cholestanoyl-CoA:NAD+ oxidoreductase | NAD + 3alpha,7alpha,12alpha,24-Tetrahydroxy-5beta-cholestanoyl-CoA <-> H+ + NADH + 3alpha,7alpha,12alpha-Trihydroxy-5beta-24-oxocholestanoyl-CoA | cytosol | 1.1.1.35 | NOEMGP_10635 or NOEMGP_14205 or NOEMGP_15045 | -
rxn15495_c0: 3alpha,7alpha,12alpha,24-tetrahydroxy-5beta-cholestanoyl-CoA:NAD+ oxidoreductase | NAD + (24R,25R)-3alpha,7alpha,12alpha,24-Tetrahydroxy-5beta-cholestan-26- oyl-CoA <-> H+ + NADH + 3alpha,7alpha,12alpha-Trihydroxy-5beta-24-oxocholestanoyl-CoA | cytosol | 1.1.1.35 | NOEMGP_10635 or NOEMGP_14205 or NOEMGP_15045 | -
rxn03860_c0: (3S)-3-Hydroxyacyl-CoA:NAD+ oxidoreductase | NAD + (Hydroxymethylphenyl)succinyl-CoA <-> H+ + NADH + Benzoylsuccinyl-CoA | cytosol | 1.1.1.35 | NOEMGP_10635 or NOEMGP_14205 or NOEMGP_15045 | -
rxn04750_c0: (S)-3-hydroxyacyl-CoA:NAD+ oxidoreductase | H+ + NADH + 3-Oxoadipyl-CoA -> NAD + (3S)-3-Hydroxyadipyl-CoA | cytosol | 1.1.1.35 | NOEMGP_10635 or NOEMGP_14205 or NOEMGP_15045 | -
rxn07883_c0: 3-hydroxy-5-methylhex-4-enoyl-CoA:NAD+ oxidoreductase | NAD + 3-Hydroxy-5-methylhex-4-enoyl-CoA <-> H+ + NADH + 5-Methyl-3-oxo-4-hexenoyl-CoA | cytosol | 1.1.1.35 | NOEMGP_10635 or NOEMGP_14205 or NOEMGP_15045 | -
rxn08700_c0: 3-hydroxyacyl-CoA dehydrogenase (3-oxooctadecanoyl-CoA) | NAD + (S)-3-Hydroxyoctadecanoyl-CoA -> H+ + NADH + 3-Oxostearoyl-CoA | cytosol | 1.1.1.35 | NOEMGP_10635 or NOEMGP_14205 or NOEMGP_15045 | -
rxn08767_c0: 3-ketoacyl-CoA thiolase | CoA + 3-Oxostearoyl-CoA -> H+ + Acetyl-CoA + Palmitoyl-CoA | cytosol | 2.3.1.9, 2.3.1.16 | NOEMGP_10645 or NOEMGP_14215 or NOEMGP_15040 | -
rxn09476_c0: acyl-CoA oxidase (hexadecanoyl-CoA), peroxisomal | O2 + Palmitoyl-CoA -> H2O2 + (2E)-Hexadecenoyl-CoA | cytosol | 1.3.3.6 | NOEMGP_14465 | -
rxn09475_c0: acyl-CoA oxidase (octadecanoyl-CoA), peroxisomal | H+ + O2 + strcoa -> H2O2 + (2E)-Octadecenoyl-CoA | cytosol | 1.3.3.6 | NOEMGP_14465 | -
rxn09477_c0: acyl-CoA oxidase | O2 + Myristoyl-CoA -> H2O2 + (2E)-Tetradecenoyl-CoA | cytosol | 1.3.3.6 | NOEMGP_14465 | -
rxn09478_c0: acyl-CoA oxidase (dodecanoyl-CoA), peroxisomal | O2 + Lauroyl-CoA -> H2O2 + (2E)-Dodecenoyl-CoA | cytosol | 1.3.3.6 | NOEMGP_14465 | -
rxn09479_c0: acyl-CoA oxidase (decanoyl-CoA), peroxisomal | O2 + Decanoyl-CoA -> H2O2 + (2E)-Decenoyl-CoA | cytosol | 1.3.3.6 | NOEMGP_14465 | -
rxn15510_c0: 3-Hydroxy-2-methylpropanoate:NAD+ oxidoreductase | NAD + (2R)-3-hydroxy-2-methylpropanoate <-> H+ + NADH + (2S)-2-methyl-3-oxopropanoate | cytosol | 1.1.1.35 | NOEMGP_10635 or NOEMGP_14205 or NOEMGP_15045 | -

Genes: NOEMGP_10645, NOEMGP_14215, NOEMGP_15040, NOEMGP_10635, NOEMGP_14205, NOEMGP_15045, NOEMGP_14465